trehalose degradation IV in an organism or community that the file does not name
Subsystem of Oscillatoria-nigro-viridis (paromita98/RECONSTRUCTION-OF-GENOME-SCALE-METABOLIC-MODEL), a genome-scale metabolic model of an organism or community that the file does not name. It holds 3 reactions.

- D-Glucose + ATP → H+ + ADP + D-glucose-6-phosphate in the cytosol. ATP:D-glucose 6-phosphotransferase (EC 2.7.1.1, 2.7.1.2), no gene assigned. KEGG R00299; MetaNetX MNXR100612.
- ATP + beta-D-Glucose → H+ + ADP + beta-D-Glucose 6-phosphate in the cytosol. ATP:beta-D-glucose 6-phosphotransferase (EC 2.7.1.1, 2.7.1.2), no gene assigned. KEGG R01600; MetaNetX MNXR107081.
- ATP + ALPHA-D-GLUCOSE → H+ + ADP + 6-O-phosphonato-alpha-D-glucopyranose in the cytosol. ATP:alpha-D-glucose 6-phosphotransferase (EC 2.7.1.1, 2.7.1.2), no gene assigned.